The Consensus Genome-Scale Metabolic Model of Yeast (hongzhonglu/digital_cell_course): Pentose and glucuronate interconversions
Organism: Saccharomyces cerevisiae S288C
5 reactions and 2 genes.

- H2O + pectin -> D-galacturonate in the extracellular. endopolygalacturonase (EC 3.2.1.15), encoded by PGU1 [YJR153W]. PMID 10028181.
- L-arabinitol + NAD -> H+ + NADH + L-xylulose in the cytoplasm. L-arabinitol:NAD+ 4-oxidoreductase (L-xylulose-forming) (EC 1.1.1.12), no gene assigned. added after the Biolog update (PR #149); rhea:16381;D-arabinose_C Source | MetaNetX ID curated (PR #220)
- H+ + NADPH + L-xylulose <-> NADP(+) + xylitol in the cytoplasm. Xylitol:NADP+ 4-oxidoreductase (L-xylulose-forming) (EC 1.1.1.10), no gene assigned. added after the Biolog update (PR #149); rhea:17025;D-arabinose_C Source
- NAD + D-arabinitol -> D-xylulose + H+ + NADH in the cytoplasm. D-arabinitol:NAT 4-oxidoreductase (EC 1.1.1.11), no gene assigned. added after the Biolog update (PR #149); rhea:17921;D-arabinose_C Source
- ATP + D-xylulose -> ADP + D-xylulose 5-phosphate + H+ in the cytoplasm. xylulokinase (EC 2.7.1.17), encoded by XKS1 [YGR194C].